AGORA2 Clostridium botulinum BKT015925: Starch and sucrose metabolism
Organism: Clostridium botulinum BKT015925
20 reactions and 16 genes.

1. 2-Deoxy-D-glucose 6-phosphate phosphohydrolase, EC 3.1.3.68
   2-Deoxy-D-glucose 6-phosphate + H2O ⇌ 2-deoxy-D-glucose + H+ + phosphate  (cytosol)
   Genes: WP_013726523.1

2. Amylomaltase (maltotriose), EC 2.4.1.25
   Maltose + maltotriose → D-glucose + Maltotetraose  (cytosol)
   Genes: CBC4_RS00480

3. D Glucose 1 phosphate D glucose 1 phosphate 6 phosphotransferase
   2 D-Glucose 1-phosphate + H+ ⇌ Alpha-D-Glucose 1,6-bisphosphate + D-glucose  (cytosol)
   Genes: WP_029169759.1

4. Sucrose:sucrose 1F-beta-D-fructosyltransferase
   2 Sucrose ⇌ 1F-beta-D-Fructosylsucrose + D-glucose  (cytosol)
   Genes: WP_019278540.1 or CBC4_RS04110

5. Amylomaltase (maltotetraose), EC 2.4.1.25
   Maltose + Maltotetraose → D-glucose + maltopentaose  (cytosol)
   Genes: CBC4_RS00480

6. Amylomaltase (maltopentaose), EC 2.4.1.25
   Maltose + maltopentaose → D-glucose + Maltohexaose  (cytosol)
   Genes: CBC4_RS00480

7. Amylomaltase (maltohexaose), EC 2.4.1.25
   Maltose + Maltohexaose → D-glucose + maltoheptaose  (cytosol)
   Genes: CBC4_RS00480

8. Maltodextrin phosphorylase (maltoheptaose), EC 2.4.1.1
   maltoheptaose + phosphate ⇌ D-Glucose 1-phosphate + Maltohexaose  (cytosol)
   Genes: WP_029169648.1

9. 3 phospho D glyceroyl phosphate alpha D glucose 1 phosphate 6 phosphotransferase
   3-Phospho-D-glyceroyl phosphate + D-Glucose 1-phosphate → 3-Phospho-D-glycerate + Alpha-D-Glucose 1,6-bisphosphate  (cytosol)
   Genes: CBC4_RS02310 or WP_013724660.1

10. Maltodextrin phosphorylase (maltopentaose), EC 2.4.1.1
   maltopentaose + phosphate ⇌ D-Glucose 1-phosphate + Maltotetraose  (cytosol)
   Genes: WP_029169648.1

11. Maltodextrin phosphorylase (maltohexaose), EC 2.4.1.1
   Maltohexaose + phosphate ⇌ D-Glucose 1-phosphate + maltopentaose  (cytosol)
   Genes: WP_029169648.1

12. Alpha-Amylase, Extracellular (Strch1 -> Strch2)
   8 H2O + starch, structure 1 (1,6-{7[1,4-Glc], 4[1,4-Glc]}) → 8 D-glucose + starch, structure 2 (1,6-{2[1,4-Glc], [1,4-Glc]})  (extracellular space)

13. Oligo-1, 6-Glucosidase (Strch2 ->Strch3), Extracellular
   H2O + starch, structure 2 (1,6-{2[1,4-Glc], [1,4-Glc]}) → D-glucose + Maltose  (extracellular space)

14. beta-fructofuranosidase, EC 3.2.1.26
   H2O + Sucrose 6-phosphate → D-Fructose + D-Glucose 6-phosphate  (cytosol)

15. glycogen synthase (ADPGlc), EC 2.4.1.21
   ADP alpha-D-glucoside(2-) → ADP + Glycogen + H+  (cytosol)
   Genes: CBC4_RS02000

16. glycogen phosphorylase
   Glycogen + phosphate → D-Glucose 1-phosphate  (cytosol)
   Genes: WP_029169648.1 or (CBC4_RS02005 or CBC4_RS00485)

17. Alpha-Glucosidase, EC 3.2.1.20
   H2O + Maltose → 2 D-glucose  (cytosol)
   Genes: CBC4_RS00475 or WP_013724321.1

18. maltose-6-phosphate hydrolase, EC 3.2.1.122
   H2O + Maltose 6-phosphate → D-Glucose 6-phosphate + D-glucose  (cytosol)

19. maltose O-acetyltransferase, EC 2.3.1.79
   Acetyl-CoA + Maltose ⇌ Acetyl-maltose + CoA  (cytosol)
   Genes: CBC4_RS04770 or WP_013720812.1 or CBC4_RS13135

20. trehalose-6-phosphate hydrolase, EC 3.2.1.93
   H2O + alpha,alpha-Trehalose 6-phosphate → D-Glucose 6-phosphate + D-glucose  (cytosol)

Genes: WP_013726523.1, CBC4_RS00480, CBC4_RS02310, WP_013724660.1, WP_029169759.1, WP_029169648.1, CBC4_RS02005, CBC4_RS00485, CBC4_RS02000, CBC4_RS00475, WP_013724321.1, CBC4_RS04770, WP_013720812.1, CBC4_RS13135, WP_019278540.1, CBC4_RS04110